1100700.0 (lanl/friendlyNets): Exchange and demand reactions
Organism: Limnohabitans sp. 2KL-3
84 reactions.

Boundary reactions, extracellular space, both ways: H+; Fumarate; Nitrite; Succinate; Pb; PPi; Salicin; Cd2+; Cbl; GLUM; D-Fructose; Glycerol-3-phosphate; H2O; Urea; Cu2+; L-Leucine; D-Mannitol; chromate; NH3; Ni2+; hexanesulfonate; Maltose; K+; Nicotinamide ribonucleotide; Phosphate; L-Histidine; Sucrose; ethanesulfonate; Dulcose; Taurine; Spermidine; N-Acetyl-D-glucosamine; Gly-Cys; Ursin; Putrescine; Citrate; fe3; Sorbitol; Heme; L-Aspartate; D-Mannose; Thyminose; L-Glutamate; Isethionate; butanesulfonate; Formate; Sulfate; Phosphonate; Co2+; Hg2+; Aminoethanol; L-Cysteate; D-Glucose; Fe(III)dicitrate; Nitrate; MOPS; TRHL; D-Ribose; Sulfoacetate; Mg; H2S2O3; L-Isoleucine; Vitamin B12; methanesulfonate; L-Valine; L-Lysine; tungstate; Calomide; O2; CO2; Enterobactin; Fe-enterochlin.

Boundary reactions, cytosol, leaves the system: Biomass; glycogen(n-1); S-Adenosyl-4-methylthio-2-oxobutanoate.

Boundary reactions, extracellular space, enters the system: Mn2+; Thiamine phosphate; Zn2+; Ca2+; Glycogen; Cl-; Fe2+; 1,2-Diacyl-sn-glycerol dioctadecanoyl.

Boundary reactions, extracellular space, leaves the system: 7-8-Diaminononanoate.